Biosynthesis of cofactors - Benincasa hispida (wax gourd) (part 1 of 2)
KEGG pathway bhj01240
Organism: Benincasa hispida (wax gourd) (Eukaryotes > Plants > Eudicots > Cucumber family)
The steps and any description are KEGG's general ones. This genome's genes are matched to them by orthology.
Class: Pathway map

[Heme biosynthesis, plants and bacteria, glutamate => heme (module M00121, complete in this genome)]
Step 1: L-Glutamate => L-Glutamyl-tRNA(Glu). tRNA(Glu) + L-Glutamate + ATP <=> L-Glutamyl-tRNA(Glu) + Diphosphate + AMP (R05578, EC 6.1.1.17). Catalysed by glutamyl-tRNA synthetase: 120071020, ERS (120078249), 120083687.
Step 2: L-Glutamyl-tRNA(Glu) => (S)-4-Amino-5-oxopentanoate. L-Glutamyl-tRNA(Glu) + NADPH + H+ <=> (S)-4-Amino-5-oxopentanoate + tRNA(Glu) + NADP+ (R04109, EC 1.2.1.70). Catalysed by glutamyl-tRNA reductase: 120075764, 120077796.
Step 3: (S)-4-Amino-5-oxopentanoate => 5-Aminolevulinate. 5-Aminolevulinate <=> (S)-4-Amino-5-oxopentanoate (R02272, EC 5.4.3.8). Catalysed by glutamate-1-semialdehyde 2,1-aminomutase: 120078033.
Step 4: 5-Aminolevulinate => Porphobilinogen. 2 5-Aminolevulinate <=> Porphobilinogen + 2 H2O (R00036, EC 4.2.1.24). Catalysed by porphobilinogen synthase: HEMB1 (120076370).
Step 5: Porphobilinogen => Hydroxymethylbilane. 4 Porphobilinogen + H2O <=> Hydroxymethylbilane + 4 Ammonia (R00084, EC 2.5.1.61). Catalysed by hydroxymethylbilane synthase: HEMC (120092146).
Step 6: Hydroxymethylbilane => Uroporphyrinogen III. Hydroxymethylbilane <=> Uroporphyrinogen III + H2O (R03165, EC 4.2.1.75). Catalysed by uroporphyrinogen-III synthase: HEMD (120075671).
Step 7: Uroporphyrinogen III => Coproporphyrinogen III. Uroporphyrinogen III <=> Coproporphyrinogen III + 4 CO2 (R03197, EC 4.1.1.37). Catalysed by uroporphyrinogen decarboxylase: HEME1 (120067527), HEME2 (120081873).
Step 8: Coproporphyrinogen III => Protoporphyrinogen IX. Coproporphyrinogen III + Oxygen <=> Protoporphyrinogen IX + 2 CO2 + 2 H2O (R03220, EC 1.3.3.3). Catalysed by coproporphyrinogen III oxidase: LIN2 (120091635).
Step 9: Protoporphyrinogen IX => Protoporphyrin. Protoporphyrinogen IX + 3 Oxygen <=> Protoporphyrin + 3 Hydrogen peroxide (R03222, EC 1.3.3.4). Catalysed by protoporphyrinogen/coproporphyrinogen III oxidase: 120067889, HEMG2 (120075053).
Step 10: Protoporphyrin => Heme. Protoporphyrin + Fe2+ <=> Heme + 2 H+ (R00310, EC 4.98.1.1). Catalysed by protoporphyrin/coproporphyrin ferrochelatase: 120075308, 120088220.

[Phylloquinone biosynthesis, chorismate (+ phytyl-PP) => phylloquinol (module M00932, complete in this genome)]
Step 1: Chorismate <=> Isochorismate (R01717, EC 5.4.4.2). Catalysed by menaquinone-specific isochorismate synthase: ICS2 (120071431); isochorismate synthase / 2-succinyl-5-enolpyruvyl-6-hydroxy-3-cyclohexene-1-carboxylate synthase / 2-succinyl-6-hydroxy-2,4-cyclohexadiene-1-carboxylate synthase / o-succinylbenzoate synthase: PHYLLO (120082188).
Step 2: Isochorismate => 2-Succinyl-5-enolpyruvyl-6-hydroxy-3-cyclohexene-1-carboxylate. Isochorismate + 2-Oxoglutarate <=> 2-Succinyl-5-enolpyruvyl-6-hydroxy-3-cyclohexene-1-carboxylate + CO2 (R08165, EC 2.2.1.9). Catalysed by isochorismate synthase / 2-succinyl-5-enolpyruvyl-6-hydroxy-3-cyclohexene-1-carboxylate synthase / 2-succinyl-6-hydroxy-2,4-cyclohexadiene-1-carboxylate synthase / o-succinylbenzoate synthase: PHYLLO.
Step 3: 2-Succinyl-5-enolpyruvyl-6-hydroxy-3-cyclohexene-1-carboxylate => (1R,6R)-6-Hydroxy-2-succinylcyclohexa-2,4-diene-1-carboxylate. 2-Succinyl-5-enolpyruvyl-6-hydroxy-3-cyclohexene-1-carboxylate <=> (1R,6R)-6-Hydroxy-2-succinylcyclohexa-2,4-diene-1-carboxylate + Pyruvate (R08166, EC 4.2.99.20). Catalysed by isochorismate synthase / 2-succinyl-5-enolpyruvyl-6-hydroxy-3-cyclohexene-1-carboxylate synthase / 2-succinyl-6-hydroxy-2,4-cyclohexadiene-1-carboxylate synthase / o-succinylbenzoate synthase: PHYLLO.
Step 4: (1R,6R)-6-Hydroxy-2-succinylcyclohexa-2,4-diene-1-carboxylate => 2-Succinylbenzoate. 2-Succinylbenzoate + H2O <=> (1R,6R)-6-Hydroxy-2-succinylcyclohexa-2,4-diene-1-carboxylate (R04031, EC 4.2.1.113). Catalysed by isochorismate synthase / 2-succinyl-5-enolpyruvyl-6-hydroxy-3-cyclohexene-1-carboxylate synthase / 2-succinyl-6-hydroxy-2,4-cyclohexadiene-1-carboxylate synthase / o-succinylbenzoate synthase: PHYLLO.
Step 5: 2-Succinylbenzoate => 2-Succinylbenzoyl-CoA. ATP + 2-Succinylbenzoate + CoA <=> AMP + Diphosphate + 2-Succinylbenzoyl-CoA (R04030, EC 6.2.1.26). Catalysed by o-succinylbenzoate---CoA ligase: AAE14 (120073382).
Step 6: 2-Succinylbenzoyl-CoA => 1,4-Dihydroxy-2-naphthoyl-CoA. 2-Succinylbenzoyl-CoA <=> 1,4-Dihydroxy-2-naphthoyl-CoA + H2O (R07263, EC 4.1.3.36). Catalysed by naphthoate synthase: ECHID (120082177).
Step 7: 1,4-Dihydroxy-2-naphthoyl-CoA => 1,4-Dihydroxy-2-naphthoate. 1,4-Dihydroxy-2-naphthoyl-CoA + H2O <=> 1,4-Dihydroxy-2-naphthoate + CoA (R07262, EC 3.1.2.28). Catalysed by 1,4-dihydroxy-2-naphthoyl-CoA hydrolase: 120089907, 120090891.
Step 8: 1,4-Dihydroxy-2-naphthoate => 2-Carboxy-1,4-naphthoquinone. Reaction R12254. No gene is listed for this step.
Step 9: 2-Carboxy-1,4-naphthoquinone + Phytyl diphosphate => 2-Phytyl-1,4-naphthoquinone. Phytyl diphosphate + 2-Carboxy-1,4-naphthoquinone <=> 2-Phytyl-1,4-naphthoquinone + Diphosphate + CO2 (R12255, EC 2.5.1.130). Catalysed by 2-carboxy-1,4-naphthoquinone phytyltransferase: ABC4 (120078564).
Step 10: 2-Phytyl-1,4-naphthoquinone => Demethylphylloquinol. 2-Phytyl-1,4-naphthoquinone + NADPH + H+ <=> Demethylphylloquinol + NADP+ (R11061, EC 1.6.5.12). Catalysed by demethylphylloquinone reductase: NDC1 (120073875).
Step 11: Demethylphylloquinol => Phylloquinol. Demethylphylloquinol + S-Adenosyl-L-methionine <=> Phylloquinol + S-Adenosyl-L-homocysteine (R04994, EC 2.1.1.329). Catalysed by demethylphylloquinol methyltransferase: MENG (120075676).

[Riboflavin biosynthesis, plants and bacteria, GTP => riboflavin/FMN/FAD (module M00125, complete in this genome)]
Step 1: GTP => 2,5-Diamino-6-(5-phospho-D-ribosylamino)pyrimidin-4(3H)-one. GTP + 4 H2O <=> Formate + 2,5-Diamino-6-(5-phospho-D-ribosylamino)pyrimidin-4(3H)-one + 2 Orthophosphate (R00425, EC 3.5.4.25). Catalysed by 3,4-dihydroxy 2-butanone 4-phosphate synthase / GTP cyclohydrolase II: 120069597, 120069598, 120075666.
Step 2: 2,5-Diamino-6-(5-phospho-D-ribosylamino)pyrimidin-4(3H)-one => 5-Amino-6-(5'-phosphoribosylamino)uracil. 2,5-Diamino-6-(5-phospho-D-ribosylamino)pyrimidin-4(3H)-one + H2O <=> 5-Amino-6-(5'-phosphoribosylamino)uracil + Ammonia (R03459, EC 3.5.4.26). Catalysed by diaminohydroxyphosphoribosylaminopyrimidine deaminase / 5-amino-6-(5-phosphoribosylamino)uracil reductase: 120068590, 120071463, 120071692.
Step 3: 5-Amino-6-(5'-phosphoribosylamino)uracil => 5-Amino-6-(5'-phospho-D-ribitylamino)uracil. 5-Amino-6-(5'-phospho-D-ribitylamino)uracil + NADP+ <=> 5-Amino-6-(5'-phosphoribosylamino)uracil + NADPH + H+ (R03458, EC 1.1.1.193). Catalysed by diaminohydroxyphosphoribosylaminopyrimidine deaminase / 5-amino-6-(5-phosphoribosylamino)uracil reductase: 120068590, 120071463, 120071692.
Step 4: 5-Amino-6-(5'-phospho-D-ribitylamino)uracil => 5-Amino-6-(1-D-ribitylamino)uracil. 5-Amino-6-(5'-phospho-D-ribitylamino)uracil + H2O <=> 5-Amino-6-(1-D-ribitylamino)uracil + Orthophosphate (R07280, EC 3.1.3.104). Catalysed by FMN hydrolase / 5-amino-6-(5-phospho-D-ribitylamino)uracil phosphatase: FHY1 (120079617); 5-amino-6-(5-phospho-D-ribitylamino)uracil phosphatase: 120073000.
Step 5: New starting compound: D-Ribulose 5-phosphate => L-3,4-Dihydroxybutan-2-one 4-phosphate. D-Ribulose 5-phosphate <=> L-3,4-Dihydroxybutan-2-one 4-phosphate + Formate (R07281, EC 4.1.99.12). Catalysed by 3,4-dihydroxy 2-butanone 4-phosphate synthase / GTP cyclohydrolase II: 120069597, 120069598, 120075666.
Step 6: 5-Amino-6-(1-D-ribitylamino)uracil + L-3,4-Dihydroxybutan-2-one 4-phosphate => 6,7-Dimethyl-8-(D-ribityl)lumazine. 5-Amino-6-(1-D-ribitylamino)uracil + L-3,4-Dihydroxybutan-2-one 4-phosphate <=> 6,7-Dimethyl-8-(D-ribityl)lumazine + 2 H2O + Orthophosphate (R04457, EC 2.5.1.78). Catalysed by 6,7-dimethyl-8-ribityllumazine synthase: 120075079.
Step 7: 6,7-Dimethyl-8-(D-ribityl)lumazine => Riboflavin. 2 6,7-Dimethyl-8-(D-ribityl)lumazine <=> Riboflavin + 5-Amino-6-(1-D-ribitylamino)uracil (R00066, EC 2.5.1.9). Catalysed by riboflavin synthase: 120089397.
Step 8: Riboflavin => FMN. ATP + Riboflavin <=> ADP + FMN (R00549, EC 2.7.1.26). Catalysed by riboflavin kinase / FMN hydrolase: 120078429, FMN/FHY (120083081).
Step 9: FMN => FAD. ATP + FMN <=> Diphosphate + FAD (R00161, EC 2.7.7.2). Catalysed by FAD synthetase: 120080767.

[Ascorbate biosynthesis, plants, fructose-6P => ascorbate (module M00114, complete in this genome)]
Step 1: D-Fructose 6-phosphate => D-Mannose 6-phosphate. D-Mannose 6-phosphate <=> D-Fructose 6-phosphate (R00772, EC 5.3.1.8). Catalysed by mannose-6-phosphate isomerase: 120067589, 120068104.
Step 2: D-Mannose 6-phosphate <=> D-Mannose 1-phosphate (R01818, EC 5.4.2.8). Catalysed by phosphomannomutase: PMM (120069935).
Step 3: D-Mannose 1-phosphate => GDP-mannose. GTP + D-Mannose 1-phosphate <=> Diphosphate + GDP-mannose (R00885, EC 2.7.7.13). Catalysed by mannose-1-phosphate guanylyltransferase: 120071341, CYT1 (120075467), 120092104.
Step 4: GDP-mannose <=> GDP-L-galactose (R00889, EC 5.1.3.18). Catalysed by GDP-D-mannose 3', 5'-epimerase: 120078609, GME (120079949).
Step 5: GDP-L-galactose => beta-L-Galactose 1-phosphate. GDP-L-galactose + D-Mannose 1-phosphate <=> beta-L-Galactose 1-phosphate + GDP-mannose (R07678, EC 2.7.7.69). Catalysed by GDP-L-galactose phosphorylase: 120082878, VTC2 (120085765).
Step 6: beta-L-Galactose 1-phosphate => L-Galactose. beta-L-Galactose 1-phosphate + H2O <=> L-Galactose + Orthophosphate (R07674, EC 3.1.3.93). Catalysed by inositol-phosphate phosphatase / L-galactose 1-phosphate phosphatase: 120073866, 120084238.
Step 7: L-Galactose => L-Galactono-1,4-lactone. L-Galactose + NAD+ <=> L-Galactono-1,4-lactone + NADH + H+ (R07675, EC 1.1.1.316). Catalysed by L-galactose dehydrogenase: 120078242.
Step 8: L-Galactono-1,4-lactone => Ascorbate. L-Galactono-1,4-lactone + 2 Ferricytochrome c <=> Ascorbate + 2 Ferrocytochrome c + 2 H+ (R00640, EC 1.3.2.3). Catalysed by L-galactono-1,4-lactone dehydrogenase: GLDH (120073973).

[Tetrahydrofolate biosynthesis, GTP => THF (module M00126, complete in this genome)]
Step 1: GTP => Formamidopyrimidine nucleoside triphosphate. GTP + H2O <=> Formamidopyrimidine nucleoside triphosphate (R00428, EC 3.5.4.16). Catalysed by GTP cyclohydrolase IA: 120086807.
Step 2: Formamidopyrimidine nucleoside triphosphate => 2,5-Diaminopyrimidine nucleoside triphosphate. Formamidopyrimidine nucleoside triphosphate + H2O <=> 2,5-Diaminopyrimidine nucleoside triphosphate + Formate (R05046, EC 3.5.4.16). Catalysed by GTP cyclohydrolase IA: 120086807.
Step 3: 2,5-Diaminopyrimidine nucleoside triphosphate <=> 2,5-Diamino-6-(5'-triphosphoryl-3',4'-trihydroxy-2'-oxopentyl)-amino-4-oxopyrimidine (R05048, EC 3.5.4.16). Catalysed by GTP cyclohydrolase IA: 120086807.
Step 4: 2,5-Diamino-6-(5'-triphosphoryl-3',4'-trihydroxy-2'-oxopentyl)-amino-4-oxopyrimidine => 7,8-Dihydroneopterin 3'-triphosphate. 7,8-Dihydroneopterin 3'-triphosphate + H2O <=> 2,5-Diamino-6-(5'-triphosphoryl-3',4'-trihydroxy-2'-oxopentyl)-amino-4-oxopyrimidine (R04639, EC 3.5.4.16). Catalysed by GTP cyclohydrolase IA: 120086807.
Step 5: 7,8-Dihydroneopterin 3'-triphosphate => Dihydroneopterin phosphate. Reaction R04638. No gene is listed for this step.
Step 6: Dihydroneopterin phosphate => 7,8-Dihydroneopterin. Reaction R04621. No gene is listed for this step.
  Alternative to steps 5-6: 7,8-Dihydroneopterin 3'-triphosphate => 7,8-Dihydroneopterin. 7,8-Dihydroneopterin 3'-triphosphate + 3 H2O <=> 7,8-Dihydroneopterin + 3 Orthophosphate (R04620, EC 3.1.3.1). Catalysed by alkaline phosphatase D: 120086269.
Step 7: 7,8-Dihydroneopterin => 6-(Hydroxymethyl)-7,8-dihydropterin. 7,8-Dihydroneopterin <=> Glycolaldehyde + 6-(Hydroxymethyl)-7,8-dihydropterin (R03504, EC 4.1.2.25). Catalysed by 7,8-dihydroneopterin aldolase/epimerase/oxygenase: 120074055.
Step 8: 6-(Hydroxymethyl)-7,8-dihydropterin => 6-Hydroxymethyl-7,8-dihydropterin diphosphate. ATP + 6-(Hydroxymethyl)-7,8-dihydropterin <=> AMP + 6-Hydroxymethyl-7,8-dihydropterin diphosphate (R03503, EC 2.7.6.3). Catalysed by 2-amino-4-hydroxy-6-hydroxymethyldihydropteridine diphosphokinase / dihydropteroate synthase: 120081597.
Step 9: From the product of step 7: 6-(Hydroxymethyl)-7,8-dihydropterin => Dihydropteroate. 6-(Hydroxymethyl)-7,8-dihydropterin + 4-Aminobenzoate <=> Dihydropteroate + H2O (R03066, EC 2.5.1.15). Catalysed by 2-amino-4-hydroxy-6-hydroxymethyldihydropteridine diphosphokinase / dihydropteroate synthase: 120081597.
Step 10: From the product of step 8: 6-Hydroxymethyl-7,8-dihydropterin diphosphate => Dihydropteroate. 6-Hydroxymethyl-7,8-dihydropterin diphosphate + 4-Aminobenzoate <=> Diphosphate + Dihydropteroate (R03067, EC 2.5.1.15). Catalysed by 2-amino-4-hydroxy-6-hydroxymethyldihydropteridine diphosphokinase / dihydropteroate synthase: 120081597.
Step 11: Dihydropteroate => Dihydrofolate. ATP + Dihydropteroate + L-Glutamate <=> ADP + Orthophosphate + Dihydrofolate (R02237, EC 6.3.2.12, 6.3.2.17). Catalysed by folylpolyglutamate synthase: DFB (120079714), DFC (120090936); dihydrofolate synthase: GLA1 (120091533).
Step 12: Dihydrofolate <=> Tetrahydrofolate. Tetrahydrofolate + NAD+ <=> Dihydrofolate + NADH + H+ (R00936, EC 1.5.1.3). Catalysed by dihydrofolate reductase / thymidylate synthase: 120088401. Alternatively: Tetrahydrofolate + NADP+ <=> Dihydrofolate + NADPH + H+ (R00939, EC 1.5.1.3). Catalysed by dihydrofolate reductase / thymidylate synthase: 120088401.

[Tocopherol/tocotorienol biosynthesis, homogentisate + phytyl/geranylgeranyl-PP => tocopherol/tocotorienol (module M00112, complete in this genome)]
Step 1: Phytyl diphosphate + Homogentisate => 2-Methyl-6-phytylquinol. Phytyl diphosphate + Homogentisate <=> 2-Methyl-6-phytylquinol + Diphosphate + CO2 (R07500, EC 2.5.1.115). Catalysed by homogentisate phytyltransferase / homogentisate geranylgeranyltransferase: HPT1 (120079349).
Step 2: 2-Methyl-6-phytylquinol => 2,3-Dimethyl-5-phytylquinol. 2-Methyl-6-phytylquinol + S-Adenosyl-L-methionine <=> 2,3-Dimethyl-5-phytylquinol + S-Adenosyl-L-homocysteine (R07501, EC 2.1.1.295). Catalysed by MPBQ/MSBQ methyltransferase: APG1 (120077947).
Step 3: 2,3-Dimethyl-5-phytylquinol <=> gamma-Tocopherol (R07502, EC 5.5.1.24). Catalysed by tocopherol cyclase: VTE1 (120075560).
Step 4: gamma-Tocopherol => alpha-Tocopherol. S-Adenosyl-L-methionine + gamma-Tocopherol <=> S-Adenosyl-L-homocysteine + alpha-Tocopherol (R07236, EC 2.1.1.95). Catalysed by tocopherol O-methyltransferase: G-TMT (120087680).
Step 5: From the product of step 1: 2-Methyl-6-phytylquinol <=> delta-Tocopherol (R07503, EC 5.5.1.24). Catalysed by tocopherol cyclase: VTE1.
Step 6: delta-Tocopherol => beta-Tocopherol. delta-Tocopherol + S-Adenosyl-L-methionine <=> beta-Tocopherol + S-Adenosyl-L-homocysteine (R07504, EC 2.1.1.95). Catalysed by tocopherol O-methyltransferase: G-TMT.
Step 7: From the substrate of step 1: Geranylgeranyl diphosphate + Homogentisate => 6-Geranylgeranyl-2-methylbenzene-1,4-diol. Geranylgeranyl diphosphate + Homogentisate <=> Diphosphate + 6-Geranylgeranyl-2-methylbenzene-1,4-diol + CO2 (R10708, EC 2.5.1.116). Catalysed by homogentisate phytyltransferase / homogentisate geranylgeranyltransferase: HPT1.
Step 8: 6-Geranylgeranyl-2-methylbenzene-1,4-diol => 6-Geranylgeranyl-2,3-dimethylbenzene-1,4-diol. S-Adenosyl-L-methionine + 6-Geranylgeranyl-2-methylbenzene-1,4-diol <=> S-Adenosyl-L-homocysteine + 6-Geranylgeranyl-2,3-dimethylbenzene-1,4-diol (R10710, EC 2.1.1.295). Catalysed by MPBQ/MSBQ methyltransferase: APG1.
Step 9: 6-Geranylgeranyl-2,3-dimethylbenzene-1,4-diol => gamma-Tocotrienol. gamma-Tocotrienol <=> 6-Geranylgeranyl-2,3-dimethylbenzene-1,4-diol (R10624, EC 5.5.1.24). Catalysed by tocopherol cyclase: VTE1.
Step 10: gamma-Tocotrienol => alpha-Tocotrienol. S-Adenosyl-L-methionine + gamma-Tocotrienol <=> S-Adenosyl-L-homocysteine + alpha-Tocotrienol (R10491, EC 2.1.1.95). Catalysed by tocopherol O-methyltransferase: G-TMT.
Step 11: From the product of step 7: 6-Geranylgeranyl-2-methylbenzene-1,4-diol => delta-Tocotrienol. delta-Tocotrienol <=> 6-Geranylgeranyl-2-methylbenzene-1,4-diol (R10623, EC 5.5.1.24). Catalysed by tocopherol cyclase: VTE1.
Step 12: delta-Tocotrienol => beta-Tocotrienol. S-Adenosyl-L-methionine + delta-Tocotrienol <=> S-Adenosyl-L-homocysteine + beta-Tocotrienol (R10492, EC 2.1.1.95). Catalysed by tocopherol O-methyltransferase: G-TMT.

[Thiamine biosynthesis, plants, AIR (+ NAD+) => TMP/thiamine/TPP (module M00897, complete in this genome)]
Step 1: Glycine + NAD+ => ADP-5-ethyl-4-methylthiazole-2-carboxylate. NAD+ + Glycine + [Protein]-L-cysteine <=> ADP-5-ethyl-4-methylthiazole-2-carboxylate + Nicotinamide + [Protein]-dehydroalanine + 3 H2O (R10685, EC 2.4.2.60). Catalysed by cysteine-dependent adenosine diphosphate thiazole synthase: THI1 (120091480).
Step 2: ADP-5-ethyl-4-methylthiazole-2-carboxylate => 2-(2-Carboxy-4-methylthiazol-5-yl)ethyl phosphate. Reaction R10711. No gene is listed for this step.
Step 3: New starting compound: Aminoimidazole ribotide => 4-Amino-2-methyl-5-(phosphooxymethyl)pyrimidine. Aminoimidazole ribotide + S-Adenosyl-L-methionine <=> 4-Amino-2-methyl-5-(phosphooxymethyl)pyrimidine + 5'-Deoxyadenosine + L-Methionine + Formate + CO (R03472, EC 4.1.99.17). Catalysed by phosphomethylpyrimidine synthase: THIC (120082962).
Step 4: 4-Amino-2-methyl-5-(phosphooxymethyl)pyrimidine => 4-Amino-5-hydroxymethyl-2-methylpyrimidine diphosphate. ATP + 4-Amino-2-methyl-5-(phosphooxymethyl)pyrimidine <=> ADP + 4-Amino-5-hydroxymethyl-2-methylpyrimidine diphosphate (R04509, EC 2.7.4.7). Catalysed by hydroxymethylpyrimidine kinase / phosphomethylpyrimidine kinase / thiamine-phosphate diphosphorylase: TH1 (120069280).
Step 5: 4-Amino-5-hydroxymethyl-2-methylpyrimidine diphosphate + 2-(2-Carboxy-4-methylthiazol-5-yl)ethyl phosphate => Thiamin monophosphate. 4-Amino-5-hydroxymethyl-2-methylpyrimidine diphosphate + 2-(2-Carboxy-4-methylthiazol-5-yl)ethyl phosphate <=> Thiamin monophosphate + Diphosphate + CO2 (R10712, EC 2.5.1.3). Catalysed by hydroxymethylpyrimidine kinase / phosphomethylpyrimidine kinase / thiamine-phosphate diphosphorylase: TH1.
Step 6: Thiamin monophosphate => Thiamine. Thiamin monophosphate + H2O <=> Thiamine + Orthophosphate (R02135, EC 3.1.3.100). Catalysed by thiamine phosphate phosphatase / amino-HMP aminohydrolase: 120072243.
Step 7: Thiamine => Thiamin diphosphate. ATP + Thiamine <=> AMP + Thiamin diphosphate (R00619, EC 2.7.6.2). Catalysed by thiamine pyrophosphokinase: TPK1 (120086756).

[Pyrimidine ribonucleotide biosynthesis, UMP => UDP/UTP,CDP/CTP (module M00052, complete in this genome)]
Step 1: UMP <=> UDP. ATP + UMP <=> ADP + UDP (R00158, EC 2.7.4.14, 2.7.4.22). Catalysed by uridylate kinase: 120072549; UMP-CMP kinase: 120068460, 120088381, 120091468.
Step 2: UDP <=> UTP. ATP + UDP <=> ADP + UTP (R00156, EC 2.7.4.6). Catalysed by nucleoside-diphosphate kinase: NDPK2 (120069294), 120084490, NDPK1 (120085629).
Step 3: UTP => CTP. ATP + UTP + Ammonia <=> ADP + Orthophosphate + CTP (R00571, EC 6.3.4.2). Catalysed by CTP synthase: EMB2742 (120069083), 120069788, 120087202. Alternatively: ATP + UTP + L-Glutamine + H2O <=> ADP + Orthophosphate + CTP + L-Glutamate (R00573, EC 6.3.4.2). Catalysed by CTP synthase: EMB2742, 120069788, 120087202.
Step 4: CTP <=> CDP. ATP + CDP <=> ADP + CTP (R00570, EC 2.7.4.6). Catalysed by nucleoside-diphosphate kinase: NDPK2, 120084490, NDPK1.

[NAD biosynthesis, aspartate => quinolinate => NAD (module M00115, complete in this genome)]
Step 1: L-Aspartate => Iminoaspartate. L-Aspartate + Oxygen <=> Iminoaspartate + Hydrogen peroxide (R00481, EC 1.4.3.16). Catalysed by L-aspartate oxidase: AO (120080275).
Step 2: Iminoaspartate => Quinolinate. Quinolinate + 2 H2O + Orthophosphate <=> Iminoaspartate + Glycerone phosphate (R04292, EC 2.5.1.72). Catalysed by quinolinate synthase: 120083090.
Step 3: Quinolinate => Nicotinate D-ribonucleotide. Nicotinate D-ribonucleotide + Diphosphate + CO2 <=> Quinolinate + 5-Phospho-alpha-D-ribose 1-diphosphate (R03348, EC 2.4.2.19). Catalysed by nicotinate-nucleotide pyrophosphorylase (carboxylating): QPT (120081442).
Step 4: Nicotinate D-ribonucleotide => Deamino-NAD+. ATP + Nicotinate D-ribonucleotide <=> Diphosphate + Deamino-NAD+ (R03005, EC 2.7.7.1, 2.7.7.18). Catalysed by nicotinamide mononucleotide adenylyltransferase: NMNAT (120089720).
Step 5: Deamino-NAD+ => NAD+. ATP + Deamino-NAD+ + L-Glutamine + H2O <=> AMP + Diphosphate + NAD+ + L-Glutamate (R00257, EC 6.3.5.1). Catalysed by NAD+ synthase (glutamine-hydrolysing): 120067790.

[Coenzyme A biosynthesis, pantothenate => CoA (module M00120, complete in this genome)]
Step 1: Pantothenate => D-4'-Phosphopantothenate. ATP + Pantothenate <=> ADP + D-4'-Phosphopantothenate (R03018, EC 2.7.1.33). Catalysed by type II pantothenate kinase: PANK1 (120082083).
Step 2: D-4'-Phosphopantothenate => (R)-4'-Phosphopantothenoyl-L-cysteine. ATP + D-4'-Phosphopantothenate + L-Cysteine <=> AMP + Diphosphate + (R)-4'-Phosphopantothenoyl-L-cysteine (R04230, EC 6.3.2.51). Catalysed by phosphopantothenate---cysteine ligase (ATP): 120075282.
Step 3: (R)-4'-Phosphopantothenoyl-L-cysteine => Pantetheine 4'-phosphate. (R)-4'-Phosphopantothenoyl-L-cysteine <=> Pantetheine 4'-phosphate + CO2 (R03269, EC 4.1.1.36). Catalysed by phosphopantothenoylcysteine decarboxylase: 120071812, 120082582.
Step 4: Pantetheine 4'-phosphate => Dephospho-CoA. ATP + Pantetheine 4'-phosphate <=> Diphosphate + Dephospho-CoA (R03035, EC 2.7.7.3). Catalysed by pantetheine-phosphate adenylyltransferase: COAD (120084192).
Step 5: Dephospho-CoA => CoA. ATP + Dephospho-CoA <=> ADP + CoA (R00130, EC 2.7.1.24). Catalysed by dephospho-CoA kinase: ATCOAE (120091015).

[Biotin biosynthesis, pimeloyl-ACP/CoA => biotin (module M00123, complete in this genome)]
Step 1: Pimeloyl-[acyl-carrier protein] => 8-Amino-7-oxononanoate. Pimeloyl-[acyl-carrier protein] + L-Alanine <=> 8-Amino-7-oxononanoate + Acyl-carrier protein + CO2 (R10124, EC 2.3.1.47). Catalysed by 8-amino-7-oxononanoate synthase: BIOF (120067266).
Step 2: New starting compound: Pimeloyl-CoA => 8-Amino-7-oxononanoate. Pimeloyl-CoA + L-Alanine <=> 8-Amino-7-oxononanoate + CoA + CO2 (R03210, EC 2.3.1.47). Catalysed by 8-amino-7-oxononanoate synthase: BIOF.
Step 3: 8-Amino-7-oxononanoate => 7,8-Diaminononanoate. S-Adenosyl-L-methionine + 8-Amino-7-oxononanoate <=> S-Adenosyl-4-methylthio-2-oxobutanoate + 7,8-Diaminononanoate (R03231, EC 2.6.1.62). Catalysed by bifunctional dethiobiotin synthetase / spermidine---8-amino-7-oxononanoate transaminase: BIO1 (120070871).
Step 4: 7,8-Diaminononanoate => Dethiobiotin. ATP + 7,8-Diaminononanoate + CO2 <=> ADP + Orthophosphate + Dethiobiotin (R03182, EC 6.3.3.3). Catalysed by bifunctional dethiobiotin synthetase / spermidine---8-amino-7-oxononanoate transaminase: BIO1.
Step 5: Dethiobiotin => Biotin. Dethiobiotin + Sulfur donor + 2 S-Adenosyl-L-methionine + 2 e- + 2 H+ <=> Biotin + 2 L-Methionine + 2 5'-Deoxyadenosine (R01078, EC 2.8.1.6). Catalysed by biotin synthase: BIO2 (120076685).

[Molybdenum cofactor biosynthesis, GTP => molybdenum cofactor (module M00880, complete in this genome)]
Step 1: GTP => (8S)-3',8-Cyclo-7,8-dihydroguanosine 5'-triphosphate. GTP + S-Adenosyl-L-methionine + Reduced acceptor <=> (8S)-3',8-Cyclo-7,8-dihydroguanosine 5'-triphosphate + 5'-Deoxyadenosine + L-Methionine + Acceptor (R09394, EC 4.1.99.22). Catalysed by GTP 3',8-cyclase: CNX2 (120086088).
Step 2: (8S)-3',8-Cyclo-7,8-dihydroguanosine 5'-triphosphate => Precursor Z. (8S)-3',8-Cyclo-7,8-dihydroguanosine 5'-triphosphate + H2O <=> Precursor Z + Diphosphate (R11372, EC 4.6.1.17). Catalysed by cyclic pyranopterin monophosphate synthase: CNX3 (120087013).
Step 3: Precursor Z => Molybdopterin. Precursor Z + 2 Thiocarboxy-[sulfur-carrier protein] <=> Molybdopterin + 2 Sulfur-carrier protein (R09395, EC 2.8.1.12). Catalysed by molybdopterin synthase catalytic subunit: 120088002.
Step 4: Molybdopterin => Adenylated molybdopterin. ATP + Molybdopterin <=> Diphosphate + Adenylated molybdopterin (R09726, EC 2.7.7.75). Catalysed by gephyrin: B73 (120071073).
Step 5: Adenylated molybdopterin => Molybdoenzyme molybdenum cofactor. Adenylated molybdopterin + Molybdate <=> Molybdoenzyme molybdenum cofactor + AMP + H2O (R09735, EC 2.10.1.1). Catalysed by gephyrin: B73.
